ROS detoxification in Homo sapiens
Subsystem of blankName (saracardoso/Metabolic_Models), a genome-scale metabolic model of Homo sapiens. It holds 10 reactions and 4 genes.

1. MAR03960, EC 1.15.1.1
   2 H+ + 2 O2- -> H2O2 + O2  (cytosol)
   Genes: SOD3 or SOD2 or SOD1
   Evidence: PMID 17603022, 6240978, 7876265

2. MAR03980, EC 1.11.1.6
   2 H2O2 -> 2 H2O + O2  (cytosol)
   Genes: CAT
   Evidence: PMID 12054464, 1657986

3. MAR03982, EC 1.11.1.6
   2 H2O2 -> 2 H2O + O2  (mitochondria)
   Genes: CAT
   Evidence: PMID 12054464, 1657986

4. MAR04767, EC 2.4.1.95
   bilirubin + bilirubin-bisglucuronoside -> 2 bilirubin-monoglucuronoside  (endoplasmic reticulum)

5. MAR06608
   hydroxide -> hydroxyl radical  (cytosol) Closed in the default model.

6. MAR08409, EC 1.15.1.1
   2 H+ + 2 O2- -> H2O2 + O2  (extracellular)
   Genes: SOD3

7. MAR08410, EC 1.15.1.1
   2 H+ + 2 O2- -> H2O2 + O2  (mitochondria)
   Genes: SOD2

8. MAR08413, EC 1.15.1.1
   2 H+ + 2 O2- -> H2O2 + O2  (nucleus)
   Genes: SOD1

9. MAR08415, EC 1.15.1.1
   2 H+ + 2 O2- -> H2O2 + O2  (peroxisome)
   Genes: SOD1

10. Catalase (MAR12125)
   2 H2O2 -> 2 H2O + O2  (endoplasmic reticulum)